One subsystem of AGORA2 Escherichia coli 88 0221, a genome-scale metabolic model of Escherichia coli 88 0221, version 2.01: 39 reactions and 36 genes.

- CMP + 2 H+ + Plasmenylethanolamine <-> 1-Alkenyl-2-acylglycerol + CDP-ethanolamine(1-) in the cytosol. R07384, encoded by BD07_RS22165 or WP_000964134.1.
- Ethanolamine -> Acetaldehyde + Ammonium in the cytosol. Ethanolamine ammonia-lyase (EC 4.3.1.7), encoded by BD07_RS08680 or (WP_000372370.1 or BD07_RS08685) or (WP_000423729.1 or BD07_RS16210).
- Ethanolamine + phosphate -> (2-Aminoethyl)phosphonate + Hydrogen peroxide in the cytosol. Ethanolamine phosphorylase (EC 4.99.1.-), encoded by BD07_RS04490.
- Acetyl-CoA + D-Glucosamine 1-phosphate -> N-Acetyl-D-glucosamine 1-phosphate + CoA + H+ in the cytosol. glucosamine-1-phosphate N-acetyltransferase (EC 2.3.1.157), encoded by 1005397.3.4618_5_4.peg.
- ATP + Ammonium + Undecaprenyl-diphospho-N-acetylmuramoyl-(N-acetylglucosamine)-L-alanyl-D-glutamyl-L-lysyl-D-alanyl-D-alanine -> ADP + H+ + phosphate + Undecaprenyl-diphospho-N-acetylmuramoyl-(N-acetylglucosamine)-L-alanyl-D-glutaminyl-L-lysyl-D-alanyl-D-alanine in the cytosol. glutamine synthetase (uaaAgld) (EC 6.3.1.2), encoded by BD07_RS01775.
- 3-hydroxyadipyl-CoA + NAD+ -> 2 H+ + NADH + 3-Oxoadipyl-CoA in the cytosol. 3-hydroxybutyryl-CoA dehydrogenase (EC 1.1.1.157), no gene assigned.
- Glycerol 3-phosphate + fa6coa,Iso-C16:0 CoA Isohexadecanoyl-CoA <-> 1-hexadecanoyl-sn-glycerol 3-phosphate + CoA in the cytosol. Hexadecanoyl(palmitoyl)-glycerol-3-phosphate O-acyltransferase, encoded by (BD07_RS00875 or WP_001272796.1) or (BD07_RS16515 and BD07_RS05845).
- D-Glucosamine 1-phosphate <-> D-Glucosamine 6-phosphate in the cytosol. phosphoglucosamine mutase (EC 5.4.2.10), encoded by 1005397.3.3977_3.peg.
- Glycerol 3-phosphate + Stearoyl-CoA (n-C18:0CoA) -> 1-octadecanoyl-sn-glycerol 3-phosphate + CoA in the cytosol. Stearoyl-glycerol-3-phosphate O-acyltransferase, encoded by (WP_001272796.1 or BD07_RS00875) or (BD07_RS16515 and BD07_RS05845).
- Glycerol 3-phosphate + Tetradecanoyl-CoA (n-C14:0CoA) <-> 1-tetradecanoyl-sn-glycerol 3-phosphate + CoA in the cytosol. Tetradecanoyl-CoA(myristoyl)-glycerol-3-phosphate O-acyltransferase, encoded by (WP_001272796.1 or BD07_RS00875) or (BD07_RS16515 and BD07_RS05845).
- dTDP-4-dehydro-6-deoxy-alpha-D-glucose(2-) + L-glutamate -> 2-Oxoglutarate + dTDP-4-amino-4,6-dideoxy-D-galactose in the cytosol. dTDP-4-amino-4,6-dideoxy-D-glucose transaminase (EC 2.6.1.59), encoded by BD07_RS02130.
- Acetyl-CoA + dTDP-4-amino-4,6-dideoxy-D-galactose -> CoA + dTDP-4-acetamido-4,6-dideoxy-D-galactose + H+ in the cytosol. dTDP-4-amino-4,6-dideoxy-D-glucose acetyltransferase (EC 2.3.1.210), encoded by BD07_RS02135.
- dTDP-4-dehydro-6-deoxy-alpha-D-glucose(2-) -> dTDP-4-dehydro-6-deoxy-L-mannose(2-) in the cytosol. DTDP-4-Dehydrorhamnose 3, 5-Epimerase (EC 5.1.3.13), no gene assigned.
- Myristoyllipoteichoic acid (n=24), linked, unsubstituted + 24 UDP-N-acetyl-alpha-D-glucosamine(2-) <-> 24 H+ + Myristoyllipoteichoic acid (n=24), linked, N-acetyl-D-glucosamine + 24 UDP in the cytosol. myristoyl-lipoteichoic acid synthesis (n=24), linked, N-acetylglucosamine substituted (EC 2.7.8.-), encoded by BD07_RS02165.
- Palmitoyllipoteichoic acid (n=24), linked, unsubstituted + 24 UDP-N-acetyl-alpha-D-glucosamine(2-) <-> 24 H+ + Palmitoyllipoteichoic acid (n=24), linked, N-acetyl-D-glucosamine + 24 UDP in the cytosol. palmitoyl-lipoteichoic acid synthesis (n=24), linked, N-acetylglucosamine substituted (EC 2.7.8.-), encoded by BD07_RS02165.
- Stearoyllipoteichoic acid (n=24), linked, unsubstituted + 24 UDP-N-acetyl-alpha-D-glucosamine(2-) <-> 24 H+ + Stearoyllipoteichoic acid (n=24), linked, N-acetyl-D-glucosamine + 24 UDP in the cytosol. stearoyl-lipoteichoic acid synthesis (n=24), linked, N-acetylglucosamine substituted (EC 2.7.8.-), encoded by BD07_RS02165.
- Anteisopentadecanoyllipoteichoic acid (n=24), linked, unsubstituted + 24 UDP-N-acetyl-alpha-D-glucosamine(2-) <-> Anteisopentadecanoyllipoteichoic acid (n=24), linked, N-acetyl-D-glucosamine + 24 H+ + 24 UDP in the cytosol. anteisopentadecanoyl-lipoteichoic acid synthesis (n=24), linked, N-acetylglucosamine substituted (EC 2.7.8.-), encoded by BD07_RS02165.
- Anteisoheptadecanoyllipoteichoic acid (n=24), linked, unsubstituted + 24 UDP-N-acetyl-alpha-D-glucosamine(2-) <-> Anteisoheptadecanoyllipoteichoic acid (n=24), linked, N-acetyl-D-glucosamine + 24 H+ + 24 UDP in the cytosol. anteisoheptadecanoyl-lipoteichoic acid synthesis (n=24), linked, N-acetylglucosamine substituted (EC 2.7.8.-), encoded by BD07_RS02165.
- Isotetradecanoyllipoteichoic acid (n=24), linked, unsubstituted + 24 UDP-N-acetyl-alpha-D-glucosamine(2-) <-> 24 H+ + Isotetradecanoyllipoteichoic acid (n=24), linked, N-acetyl-D-glucosamine + 24 UDP in the cytosol. isotetradecanoyl-lipoteichoic acid synthesis (n=24), linked, N-acetylglucosamine substituted (EC 2.7.8.-), encoded by BD07_RS02165.
- Isopentadecanoyllipoteichoic acid (n=24), linked, unsubstituted + 24 UDP-N-acetyl-alpha-D-glucosamine(2-) <-> 24 H+ + Isopentadecanoyllipoteichoic acid (n=24), linked, N-acetyl-D-glucosamine + 24 UDP in the cytosol. isopentadecanoyl-lipoteichoic acid synthesis (n=24), linked, N-acetylglucosamine substituted (EC 2.7.8.-), encoded by BD07_RS02165.
- Isohexadecanoyllipoteichoic acid (n=24), linked, unsubstituted + 24 UDP-N-acetyl-alpha-D-glucosamine(2-) <-> 24 H+ + Isohexadecanoyllipoteichoic acid (n=24), linked, N-acetyl-D-glucosamine + 24 UDP in the cytosol. isohexadecanoyl-lipoteichoic acid synthesis (n=24), linked, N-acetylglucosamine substituted (EC 2.7.8.-), encoded by BD07_RS02165.
- Isoheptadecanoyllipoteichoic acid (n=24), linked, unsubstituted + 24 UDP-N-acetyl-alpha-D-glucosamine(2-) <-> 24 H+ + Isoheptadecanoyllipoteichoic acid (n=24), linked, N-acetyl-D-glucosamine + 24 UDP in the cytosol. isoheptadecanoyl-lipoteichoic acid synthesis (n=24), linked, N-acetylglucosamine substituted (EC 2.7.8.-), encoded by BD07_RS02165.
- H+ + NADPH + UDP-N-acetyl-3-O-(1-carboxyvinyl)-D-glucosamine -> NADP+ + UDP-N-acetylmuramate in the cytosol. UDP-N-acetylenolpyruvoylglucosamine reductase (EC 1.1.1.158), encoded by WP_001016661.1 or BD07_RS01230.
- L-alanine + ATP + UDP-N-acetylmuramate -> ADP + H+ + phosphate + UDP-N-acetylmuramoyl-L-alanine in the cytosol. UDP-N-acetylmuramoyl-L-alanine synthetase (EC 6.3.2.8), encoded by BD07_RS22145 or (WP_000044848.1 or WP_000919231.1).
- ATP + D-Glutamate + UDP-N-acetylmuramoyl-L-alanine -> ADP + H+ + phosphate + UDP-N-acetylmuramoyl-L-alanyl-D-glutamate in the cytosol. UDP-N-acetylmuramoyl-L-alanyl-D-glutamate synthetase (EC 6.3.2.9), encoded by BD07_RS22160.
- ATP + L-lysine + UDP-N-acetylmuramoyl-L-alanyl-D-glutamate <-> ADP + H+ + phosphate + UDP-N-acetylmuramoyl-L-alanyl-alpha-D-glutamyl-L-lysine in the cytosol. UDP-N-acetylmuramoyl-L-alanyl-D-glutamate:L-lysine ligase, encoded by BD07_RS06550 or WP_000192748.1.
- meso-2,6-Diaminoheptanedioate + ATP + UDP-N-acetylmuramoyl-L-alanyl-D-glutamate -> ADP + H+ + phosphate + UDP-N-acetylmuramoyl-L-alanyl-D-gamma-glutamyl-meso-2,6-diaminopimelate in the cytosol. UDP-N-acetylmuramoyl-L-alanyl-D-glutamyl-meso-2,6-diaminopimelate synthetase (EC 6.3.2.13), encoded by BD07_RS22175.
- D-Alanyl-D-alanine + ATP + UDP-N-acetylmuramoyl-L-alanyl-D-gamma-glutamyl-meso-2,6-diaminopimelate -> ADP + H+ + phosphate + UDP-N-acetylmuramoyl-L-alanyl-D-glutamyl-meso-2,6-diaminopimeloyl-D-alanyl-D-alanine in the cytosol. UDP-N-acetylmuramoyl-L-alanyl-D-glutamyl-meso-2,6-diaminopimeloyl-D-alanyl-D-alanine synthetase (EC 6.3.2.15), no gene assigned.
- Undecaprenyl phosphate + UDP-N-acetylmuramoyl-L-alanyl-D-glutamyl-meso-2,6-diaminopimeloyl-D-alanyl-D-alanine -> Undecaprenyl-diphospho-N-acetylmuramoyl-L-alanyl-D-glutamyl-meso-2,6-diaminopimeloyl-D-alanyl-D-alanine + UMP in the cytosol. phospho-N-acetylmuramoyl-pentapeptide-transferase (meso-2,6-diaminopimelate) (EC 2.7.8.13), encoded by WP_000964134.1 or BD07_RS22165.
- UDP-N-acetyl-alpha-D-glucosamine(2-) + Undecaprenyl-diphospho-N-acetylmuramoyl-L-alanyl-D-glutamyl-meso-2,6-diaminopimeloyl-D-alanyl-D-alanine -> H+ + Undecaprenyl-diphospho-N-acetylmuramoyl-(N-acetylglucosamine)-L-ala-D-glu-meso-2,6-diaminopimeloyl-D-ala-D-ala + UDP in the cytosol. UDP-N-acetylglucosamine-N-acetylmuramyl-(pentapeptide)pyrophosphoryl-undecaprenol N-acetylglucosamine transferase (EC 2.4.1.227), encoded by BD07_RS22150 or WP_001275836.1.
- ATP + Ammonium + Undecaprenyl-diphospho-N-acetylmuramoyl-(N-acetylglucosamine)-L-ala-D-glu-meso-2,6-diaminopimeloyl-D-ala-D-ala -> ADP + H+ + phosphate + Undecaprenyl-diphospho-N-acetylmuramoyl-(N-acetylglucosamine)-L-alanyl-D-glutaminyl-meso-2,6-diaminopimeloyl-D-alanyl-D-alanine in the cytosol. glutamine synthetase (uaagmda) (EC 6.3.1.2), encoded by BD07_RS01775.
- Peptidoglycan polymer (n-1 subunits) + H+ + Undecaprenyl-diphospho-N-acetylmuramoyl-(N-acetylglucosamine)-L-ala-D-glu-meso-2,6-diaminopimeloyl-D-ala-D-ala -> Peptidoglycan polymer (n subunits) + CO2 + Undecaprenyl diphosphate in the cytosol. Peptidoglycan subunit synthesis, encoded by BD07_RS21870 or BD07_RS04395.
- H2O + Undecaprenyl diphosphate -> H+ + phosphate + Undecaprenyl phosphate in the cytosol. undecaprenyl-diphosphatase (EC 3.6.1.27), encoded by WP_001301859.1 or BD07_RS05855 or WP_001281927.1.
- UDP-N-acetyl-alpha-D-glucosamine(2-) + Undecaprenyl phosphate -> UMP + Undecaprenyl diphospho N-acetyl-glucosamine in the cytosol. UDP-N-acetylglucosamine:undecaprenylphosphate N-acetylglucosamine -1-phosphate transferase (EC 2.7.8.33), encoded by BD07_RS02165.
- UDP-N-acetylmuramoyl-L-alanyl-gamma-D-glutamyl-L-lysyl-D-alanyl-D-alanine + Undecaprenyl phosphate -> Undecaprenyl-diphospho-N-acetylmuramoyl-L-alanyl-gamma-D-glutamyl-L-lysyl-D-alanyl-D-alanine + UMP in the cytosol. phospho-N-acetylmuramoyl-pentapeptide-transferase (gamma-glutamate) (EC 2.7.8.13), encoded by WP_000964134.1 or BD07_RS22165.
- Undecaprenyl-diphospho-N-acetylmuramoyl-L-alanyl-gamma-D-glutamyl-L-lysyl-D-alanyl-D-alanine + UDP-N-acetyl-alpha-D-glucosamine(2-) -> H+ + Undecaprenyl-diphospho-N-acetylmuramoyl-(N-acetylglucosamine)-L-alanyl-gamma-D-glutamyl-L-lysyl-D-alanyl-D-alanine + UDP in the cytosol. UDP-N-acetylglucosamine-N-acetylmuramyl-(pentapeptide)pyrophosphoryl-undecaprenol N-acetylglucosamine transferase (EC 2.4.1.227), encoded by WP_001275836.1 or BD07_RS22150.
- ATP + Ammonium + Undecaprenyl-diphospho-N-acetylmuramoyl-(N-acetylglucosamine)-L-alanyl-gamma-D-glutamyl-L-lysyl-D-alanyl-D-alanine -> ADP + H+ + phosphate + Undecaprenyl-diphospho-N-acetylmuramoyl-(N-acetylglucosamine)-L-alanyl-D-isoglutaminyl-L-lysyl-D-alanyl-D-alanine in the cytosol. glutamine synthetase (uaaGgla) (EC 6.3.1.2), encoded by BD07_RS01775.
- Farnesyl diphosphate + 8 Isopentenyl diphosphate -> 8 Diphosphate + Undecaprenyl diphosphate in the cytosol. Undecaprenyl diphosphate synthase (EC 2.5.1.31), encoded by BD07_RS21755.
- 2-Octaprenyl-6-methoxy-1,4-benzoquinone + S-Adenosyl-L-methionine -> 2-Octaprenyl-3-methyl-6-methoxy-1,4-benzoquinone + S-Adenosyl-L-homocysteine + H+ in the cytosol. URFGTT (EC 2.1.1.-), encoded by 1005397.3.4712_13.peg.

Genes: BD07_RS02165, BD07_RS06550, WP_000192748.1, BD07_RS22165, WP_000964134.1, BD07_RS08680, WP_000372370.1, BD07_RS08685, WP_000423729.1, BD07_RS16210, BD07_RS04490, 1005397.3.4618_5_4.peg, BD07_RS01775, BD07_RS00875, WP_001272796.1, BD07_RS16515, BD07_RS05845, BD07_RS21870, BD07_RS04395, 1005397.3.3977_3.peg, BD07_RS02135, BD07_RS02130, BD07_RS22175, WP_001275836.1, BD07_RS22150, BD07_RS22160, BD07_RS22145, WP_000044848.1, WP_000919231.1, WP_001016661.1, BD07_RS01230, WP_001301859.1, BD07_RS05855, WP_001281927.1, BD07_RS21755, 1005397.3.4712_13.peg

Subsystem: Cell wall biosynthesis